Pathway: Biosynthesis of amino acids - Barrientosiimonas endolithica
KEGG pathway bei01230
Organism: Barrientosiimonas endolithica (Prokaryotes > Bacteria > Actinomycetota > Barrientosiimonas)
Projected from a reference pathway through KEGG orthologs, so not all of it need apply to this organism.
Class: Pathway map

[Valine/isoleucine biosynthesis, pyruvate => valine / 2-oxobutanoate => isoleucine (module M00019, complete in this genome)]
1) Pyruvate => (S)-2-Acetolactate. (S)-2-Acetolactate + CO2 <=> 2 Pyruvate (R00226, EC 2.2.1.6). Catalysed by acetolactate synthase I/II/III large subunit: GCM100_09900, ilvX (GCM100_23320); acetolactate synthase I/III small subunit: ilvH (GCM100_09910).
2) (S)-2-Acetolactate <=> 3-Hydroxy-3-methyl-2-oxobutanoic acid (R05071, EC 1.1.1.86). Catalysed by ketol-acid reductoisomerase: ilvC (GCM100_09920).
3) 3-Hydroxy-3-methyl-2-oxobutanoic acid => (R)-2,3-Dihydroxy-3-methylbutanoate. (R)-2,3-Dihydroxy-3-methylbutanoate + NADP+ <=> 3-Hydroxy-3-methyl-2-oxobutanoic acid + NADPH + H+ (R04440, EC 1.1.1.86). Catalysed by ketol-acid reductoisomerase: ilvC.
Alternative to steps 2-3: (S)-2-Acetolactate => (R)-2,3-Dihydroxy-3-methylbutanoate. (R)-2,3-Dihydroxy-3-methylbutanoate + NADP+ <=> (S)-2-Acetolactate + NADPH + H+ (R04439, EC 1.1.1.86). Catalysed by ketol-acid reductoisomerase: ilvC.
4) (R)-2,3-Dihydroxy-3-methylbutanoate => 3-Methyl-2-oxobutanoic acid. (R)-2,3-Dihydroxy-3-methylbutanoate <=> 3-Methyl-2-oxobutanoic acid + H2O (R04441, EC 4.2.1.9). Catalysed by dihydroxy-acid dehydratase: ilvD (GCM100_09820).
5) 3-Methyl-2-oxobutanoic acid <=> L-Valine. L-Valine + 2-Oxoglutarate <=> 3-Methyl-2-oxobutanoic acid + L-Glutamate (R01214, EC 2.6.1.42). Catalysed by branched-chain amino acid aminotransferase: ilvE (GCM100_09990), GCM100_17590.
6) New starting compound: 2-Oxobutanoate => (S)-2-Aceto-2-hydroxybutanoate. Pyruvate + 2-Oxobutanoate <=> (S)-2-Aceto-2-hydroxybutanoate + CO2 (R08648, EC 2.2.1.6). Catalysed by acetolactate synthase I/II/III large subunit: GCM100_09900, ilvX; acetolactate synthase I/III small subunit: ilvH.
7) (S)-2-Aceto-2-hydroxybutanoate <=> (R)-3-Hydroxy-3-methyl-2-oxopentanoate (R05069, EC 1.1.1.86). Catalysed by ketol-acid reductoisomerase: ilvC.
8) (R)-3-Hydroxy-3-methyl-2-oxopentanoate => (R)-2,3-Dihydroxy-3-methylpentanoate. (R)-2,3-Dihydroxy-3-methylpentanoate + NADP+ <=> (R)-3-Hydroxy-3-methyl-2-oxopentanoate + NADPH + H+ (R05068, EC 1.1.1.86). Catalysed by ketol-acid reductoisomerase: ilvC.
9) (R)-2,3-Dihydroxy-3-methylpentanoate => (S)-3-Methyl-2-oxopentanoic acid. (R)-2,3-Dihydroxy-3-methylpentanoate <=> (S)-3-Methyl-2-oxopentanoic acid + H2O (R05070, EC 4.2.1.9). Catalysed by dihydroxy-acid dehydratase: ilvD.
10) (S)-3-Methyl-2-oxopentanoic acid <=> L-Isoleucine. L-Isoleucine + 2-Oxoglutarate <=> (S)-3-Methyl-2-oxopentanoic acid + L-Glutamate (R02199, EC 2.6.1.42). Catalysed by branched-chain amino acid aminotransferase: ilvE, GCM100_17590.

[Lysine biosynthesis, succinyl-DAP pathway, aspartate => lysine (module M00016, complete in this genome)]
1) L-Aspartate => 4-Phospho-L-aspartate. ATP + L-Aspartate <=> ADP + 4-Phospho-L-aspartate (R00480, EC 2.7.2.4). Catalysed by aspartate kinase: GCM100_01770, GCM100_37700.
2) 4-Phospho-L-aspartate => L-Aspartate 4-semialdehyde. L-Aspartate 4-semialdehyde + Orthophosphate + NADP+ <=> 4-Phospho-L-aspartate + NADPH + H+ (R02291, EC 1.2.1.11). Catalysed by aspartate-semialdehyde dehydrogenase: asd_1 (GCM100_01780), asd_2 (GCM100_01790).
3) L-Aspartate 4-semialdehyde => (2S,4S)-4-Hydroxy-2,3,4,5-tetrahydrodipicolinate. L-Aspartate 4-semialdehyde + Pyruvate <=> (2S,4S)-4-Hydroxy-2,3,4,5-tetrahydrodipicolinate + H2O (R10147, EC 4.3.3.7). Catalysed by 4-hydroxy-tetrahydrodipicolinate synthase: dapA (GCM100_11290).
4) (2S,4S)-4-Hydroxy-2,3,4,5-tetrahydrodipicolinate => 2,3,4,5-Tetrahydrodipicolinate. 2,3,4,5-Tetrahydrodipicolinate + NAD+ + H2O <=> (2S,4S)-4-Hydroxy-2,3,4,5-tetrahydrodipicolinate + NADH + H+ (R04198, EC 1.17.1.8). Catalysed by 4-hydroxy-tetrahydrodipicolinate reductase: dapB (GCM100_11020). Alternatively: 2,3,4,5-Tetrahydrodipicolinate + NADP+ + H2O <=> (2S,4S)-4-Hydroxy-2,3,4,5-tetrahydrodipicolinate + NADPH + H+ (R04199, EC 1.17.1.8). Catalysed by 4-hydroxy-tetrahydrodipicolinate reductase: dapB.
5) 2,3,4,5-Tetrahydrodipicolinate => N-Succinyl-2-L-amino-6-oxoheptanedioate. Succinyl-CoA + 2,3,4,5-Tetrahydrodipicolinate + H2O <=> CoA + N-Succinyl-2-L-amino-6-oxoheptanedioate (R04365, EC 2.3.1.117). Catalysed by 2,3,4,5-tetrahydropyridine-2,6-dicarboxylate N-succinyltransferase: GCM100_07550.
6) N-Succinyl-2-L-amino-6-oxoheptanedioate => N-Succinyl-LL-2,6-diaminoheptanedioate. N-Succinyl-LL-2,6-diaminoheptanedioate + 2-Oxoglutarate <=> N-Succinyl-2-L-amino-6-oxoheptanedioate + L-Glutamate (R04475, EC 2.6.1.17). Catalysed by acetylornithine/N-succinyldiaminopimelate aminotransferase: argD (GCM100_19990); N-succinyldiaminopimelate aminotransferase: GCM100_22990.
7) N-Succinyl-LL-2,6-diaminoheptanedioate => LL-2,6-Diaminoheptanedioate. N-Succinyl-LL-2,6-diaminoheptanedioate + H2O <=> Succinate + LL-2,6-Diaminoheptanedioate (R02734, EC 3.5.1.18). Catalysed by succinyl-diaminopimelate desuccinylase: dapE (GCM100_07570).
8) LL-2,6-Diaminoheptanedioate <=> meso-2,6-Diaminoheptanedioate (R02735, EC 5.1.1.7). Catalysed by diaminopimelate epimerase: GCM100_11870.
9) meso-2,6-Diaminoheptanedioate => L-Lysine. meso-2,6-Diaminoheptanedioate <=> L-Lysine + CO2 (R00451, EC 4.1.1.20). Catalysed by diaminopimelate decarboxylase: lysA (GCM100_08740).

[Glycolysis, core module involving three-carbon compounds (module M00002, complete in this genome)]
1) Glycerone phosphate <=> D-Glyceraldehyde 3-phosphate. D-Glyceraldehyde 3-phosphate <=> Glycerone phosphate (R01015, EC 5.3.1.1). Catalysed by triosephosphate isomerase (TIM): tpiA (GCM100_18220).
2) D-Glyceraldehyde 3-phosphate <=> 3-Phospho-D-glyceroyl phosphate. D-Glyceraldehyde 3-phosphate + Orthophosphate + NAD+ <=> 3-Phospho-D-glyceroyl phosphate + NADH + H+ (R01061, EC 1.2.1.12). Catalysed by glyceraldehyde 3-phosphate dehydrogenase (phosphorylating): gapA (GCM100_18240).
3) 3-Phospho-D-glyceroyl phosphate <=> 3-Phospho-D-glycerate. ATP + 3-Phospho-D-glycerate <=> ADP + 3-Phospho-D-glyceroyl phosphate (R01512, EC 2.7.2.3). Catalysed by phosphoglycerate kinase: pgk (GCM100_18230).
4) 3-Phospho-D-glycerate <=> 2-Phospho-D-glycerate. 2-Phospho-D-glycerate <=> 3-Phospho-D-glycerate (R01518, EC 5.4.2.11). Catalysed by 2,3-bisphosphoglycerate-dependent phosphoglycerate mutase: gpm (GCM100_31350).
5) 2-Phospho-D-glycerate <=> Phosphoenolpyruvate. 2-Phospho-D-glycerate <=> Phosphoenolpyruvate + H2O (R00658, EC 4.2.1.11). Catalysed by enolase 1/2/3: eno1 (GCM100_28760).
6) Phosphoenolpyruvate => Pyruvate. ATP + Pyruvate <=> ADP + Phosphoenolpyruvate (R00200, EC 2.7.1.40). Catalysed by pyruvate kinase: GCM100_18840.

[Threonine biosynthesis, aspartate => homoserine => threonine (module M00018, complete in this genome)]
1) L-Aspartate => 4-Phospho-L-aspartate. Reaction R00480 (GCM100_01770, GCM100_37700), as in step 1 of module M00016.
2) 4-Phospho-L-aspartate => L-Aspartate 4-semialdehyde. Reaction R02291 (asd_1, asd_2), as in step 2 of module M00016.
3) L-Aspartate 4-semialdehyde => L-Homoserine. L-Homoserine + NAD+ <=> L-Aspartate 4-semialdehyde + NADH + H+ (R01773, EC 1.1.1.3). Catalysed by homoserine dehydrogenase: GCM100_08750. Alternatively: L-Homoserine + NADP+ <=> L-Aspartate 4-semialdehyde + NADPH + H+ (R01775, EC 1.1.1.3). Catalysed by homoserine dehydrogenase: GCM100_08750.
4) L-Homoserine => O-Phospho-L-homoserine. ATP + L-Homoserine <=> ADP + O-Phospho-L-homoserine (R01771, EC 2.7.1.39). Catalysed by homoserine kinase: GCM100_08780; homoserine kinase type II: GCM100_16310.
5) O-Phospho-L-homoserine => L-Threonine. O-Phospho-L-homoserine + H2O <=> L-Threonine + Orthophosphate (R01466, EC 4.2.3.1). Catalysed by threonine synthase: GCM100_08760.

[Ornithine biosynthesis, glutamate => ornithine (module M00028, complete in this genome)]
1) L-Glutamate => N-Acetyl-L-glutamate. Acetyl-CoA + L-Glutamate <=> CoA + N-Acetyl-L-glutamate (R00259, EC 2.3.1.1). Catalysed by amino-acid N-acetyltransferase: GCM100_03200; glutamate N-acetyltransferase / amino-acid N-acetyltransferase: argJ (GCM100_20010); N-acetylglutamate synthase: GCM100_07490.
2) N-Acetyl-L-glutamate => N-Acetyl-L-glutamate 5-phosphate. ATP + N-Acetyl-L-glutamate <=> ADP + N-Acetyl-L-glutamate 5-phosphate (R02649, EC 2.7.2.8). Catalysed by acetylglutamate kinase: argB (GCM100_20000).
3) N-Acetyl-L-glutamate 5-phosphate => N-Acetyl-L-glutamate 5-semialdehyde. N-Acetyl-L-glutamate 5-semialdehyde + Orthophosphate + NADP+ <=> N-Acetyl-L-glutamate 5-phosphate + NADPH + H+ (R03443, EC 1.2.1.38). Catalysed by N-acetyl-gamma-glutamyl-phosphate reductase: argC (GCM100_20020).
4) N-Acetyl-L-glutamate 5-semialdehyde => N-Acetylornithine. N-Acetylornithine + 2-Oxoglutarate <=> N-Acetyl-L-glutamate 5-semialdehyde + L-Glutamate (R02283, EC 2.6.1.11). Catalysed by acetylornithine/N-succinyldiaminopimelate aminotransferase: argD.
5) N-Acetylornithine => L-Ornithine. N-Acetylornithine + L-Glutamate <=> L-Ornithine + N-Acetyl-L-glutamate (R02282, EC 2.3.1.35). Catalysed by glutamate N-acetyltransferase / amino-acid N-acetyltransferase: argJ.

[Pentose phosphate pathway, non-oxidative phase, fructose-6P => ribose-5P (module M00007, complete in this genome)]
1) D-Fructose 6-phosphate + D-Glyceraldehyde 3-phosphate <=> D-Erythrose 4-phosphate + D-Xylulose 5-phosphate (R01067, EC 2.2.1.1). Catalysed by transketolase: GCM100_05240, y4mN (GCM100_05250), tktA (GCM100_18140), tkt (GCM100_30930), tktB (GCM100_30940).
2) D-Erythrose 4-phosphate + D-Fructose 6-phosphate <=> Sedoheptulose 7-phosphate + D-Glyceraldehyde 3-phosphate. Sedoheptulose 7-phosphate + D-Glyceraldehyde 3-phosphate <=> D-Erythrose 4-phosphate + D-Fructose 6-phosphate (R08575, EC 2.2.1.2). Catalysed by transaldolase: talA (GCM100_18150).
3) Sedoheptulose 7-phosphate + D-Glyceraldehyde 3-phosphate <=> D-Ribose 5-phosphate + D-Xylulose 5-phosphate (R01641, EC 2.2.1.1). Catalysed by transketolase: GCM100_05240, y4mN, tktA, tkt, tktB.
4) D-Xylulose 5-phosphate <=> D-Ribulose 5-phosphate. D-Ribulose 5-phosphate <=> D-Xylulose 5-phosphate (R01529, EC 5.1.3.1). Catalysed by ribulose-phosphate 3-epimerase: GCM100_19190.
5) D-Ribulose 5-phosphate <=> D-Ribose 5-phosphate. D-Ribose 5-phosphate <=> D-Ribulose 5-phosphate (R01056, EC 5.3.1.6). Catalysed by ribose 5-phosphate isomerase B: GCM100_10610.

[Serine biosynthesis, glycerate-3P => serine (module M00020, complete in this genome)]
1) 3-Phospho-D-glycerate <=> 3-Phosphonooxypyruvate. 3-Phospho-D-glycerate + NAD+ <=> 3-Phosphonooxypyruvate + NADH + H+ (R01513, EC 1.1.1.95). Catalysed by D-3-phosphoglycerate dehydrogenase / 2-oxoglutarate reductase: serA (GCM100_12220).
2) 3-Phosphonooxypyruvate <=> O-Phospho-L-serine. O-Phospho-L-serine + 2-Oxoglutarate <=> 3-Phosphonooxypyruvate + L-Glutamate (R04173, EC 2.6.1.52). Catalysed by phosphoserine aminotransferase: GCM100_30580.
3) O-Phospho-L-serine => L-Serine. O-Phospho-L-serine + H2O <=> L-Serine + Orthophosphate (R00582, EC 3.1.3.3). Catalysed by phosphoserine phosphatase: GCM100_17810.

[Citrate cycle, first carbon oxidation, oxaloacetate => 2-oxoglutarate (module M00010, complete in this genome)]
1) Oxaloacetate + Acetyl-CoA => Citrate. Citrate + CoA <=> Acetyl-CoA + H2O + Oxaloacetate (R00351, EC 2.3.3.1, 2.3.3.5). Catalysed by citrate synthase: gltA (GCM100_07520), GCM100_13360, GCM100_13380; 2-methylcitrate synthase: GCM100_16890.
2) Citrate => Isocitrate. Citrate <=> cis-Aconitate + H2O (R01325, EC 4.2.1.3). Catalysed by aconitate hydratase A / 2-methylisocitrate dehydratase: GCM100_14810. Then: Isocitrate <=> cis-Aconitate + H2O (R01900, EC 4.2.1.3). Catalysed by aconitate hydratase A / 2-methylisocitrate dehydratase: GCM100_14810. Alternatively: Citrate <=> Isocitrate (R01324, EC 4.2.1.3). Catalysed by aconitate hydratase A / 2-methylisocitrate dehydratase: GCM100_14810.
3) Isocitrate => 2-Oxoglutarate. Isocitrate + NADP+ <=> Oxalosuccinate + NADPH + H+ (R01899, EC 1.1.1.42). Catalysed by isocitrate dehydrogenase: icd (GCM100_27260). Then: Oxalosuccinate <=> 2-Oxoglutarate + CO2 (R00268, EC 1.1.1.42). Catalysed by isocitrate dehydrogenase: icd. Alternatively: Isocitrate + NADP+ <=> 2-Oxoglutarate + CO2 + NADPH + H+ (R00267, EC 1.1.1.42). Catalysed by isocitrate dehydrogenase: icd.

[Proline biosynthesis, glutamate => proline (module M00015, complete in this genome)]
1) L-Glutamate => L-Glutamyl 5-phosphate. ATP + L-Glutamate <=> ADP + L-Glutamyl 5-phosphate (R00239, EC 2.7.2.11). Catalysed by glutamate 5-kinase: GCM100_22060.
2) L-Glutamyl 5-phosphate => L-Glutamate 5-semialdehyde. L-Glutamate 5-semialdehyde + Orthophosphate + NADP+ <=> L-Glutamyl 5-phosphate + NADPH + H+ (R03313, EC 1.2.1.41). Catalysed by glutamate-5-semialdehyde dehydrogenase: proA (GCM100_22040).
3) L-Glutamate 5-semialdehyde => (S)-1-Pyrroline-5-carboxylate. L-Glutamate 5-semialdehyde <=> (S)-1-Pyrroline-5-carboxylate + H2O (R03314). Non-enzymatic.
4) (S)-1-Pyrroline-5-carboxylate => L-Proline. L-Proline + NADP+ <=> (S)-1-Pyrroline-5-carboxylate + NADPH + H+ (R01251, EC 1.5.1.2). Catalysed by pyrroline-5-carboxylate reductase: proC (GCM100_03590).

[Arginine biosynthesis, ornithine => arginine (module M00844, complete in this genome)]
1) Carbamoyl phosphate + L-Ornithine => L-Citrulline. Carbamoyl phosphate + L-Ornithine <=> Orthophosphate + L-Citrulline (R01398, EC 2.1.3.3). Catalysed by ornithine carbamoyltransferase: arcB (GCM100_19980).
2) L-Citrulline + L-Aspartate => N-(L-Arginino)succinate. ATP + L-Citrulline + L-Aspartate <=> AMP + Diphosphate + N-(L-Arginino)succinate (R01954, EC 6.3.4.5). Catalysed by argininosuccinate synthase: argG (GCM100_19680).
3) N-(L-Arginino)succinate => L-Arginine + Fumarate. N-(L-Arginino)succinate <=> Fumarate + L-Arginine (R01086, EC 4.3.2.1). Catalysed by argininosuccinate lyase: argH (GCM100_19960).

[Cysteine biosynthesis, serine => cysteine (module M00021, complete in this genome)]
1) L-Serine => O-Acetyl-L-serine. L-Serine + Acetyl-CoA <=> O-Acetyl-L-serine + CoA (R00586, EC 2.3.1.30). Catalysed by serine O-acetyltransferase: GCM100_00870.
2) O-Acetyl-L-serine + Hydrogen sulfide => L-Cysteine. O-Acetyl-L-serine + Hydrogen sulfide <=> L-Cysteine + Acetate (R00897, EC 2.5.1.47). Catalysed by cysteine synthase: GCM100_00860, GCM100_20550.

[Methionine biosynthesis, aspartate => homoserine => methionine (module M00017, partly present)]
1) L-Aspartate => 4-Phospho-L-aspartate. Reaction R00480 (GCM100_01770, GCM100_37700), as in step 1 of module M00016.
2) 4-Phospho-L-aspartate => L-Aspartate 4-semialdehyde. Reaction R02291 (asd_1, asd_2), as in step 2 of module M00016.
3) L-Aspartate 4-semialdehyde => L-Homoserine. Reaction R01773 (GCM100_08750), as in step 3 of module M00018. Alternatively: Reaction R01775 (GCM100_08750), as in step 3 of module M00018.
4) L-Homoserine => O-Succinyl-L-homoserine. Reaction R01777. No gene is listed for this step.
5) O-Succinyl-L-homoserine => L-Cystathionine. O-Succinyl-L-homoserine + L-Cysteine <=> L-Cystathionine + Succinate (R03260, EC 2.5.1.48). Catalysed by cystathionine gamma-synthase: metB_1 (GCM100_03920), metB_2 (GCM100_23700), GCM100_28440.
6) From the product of step 3: L-Homoserine => O-Phospho-L-homoserine. Reaction R01771 (GCM100_08780, GCM100_16310), as in step 4 of module M00018.
7) O-Phospho-L-homoserine => L-Cystathionine. Reaction R13363. No gene is listed for this step.
8) L-Cystathionine => L-Homocysteine. L-Cystathionine + H2O <=> L-Homocysteine + Ammonia + Pyruvate (R01286, EC 4.4.1.13). Catalysed by cysteine-S-conjugate beta-lyase: GCM100_37410.
9) L-Homocysteine => L-Methionine. 5-Methyltetrahydrofolate + L-Homocysteine <=> Tetrahydrofolate + L-Methionine (R00946, EC 2.1.1.13). Catalysed by 5-methyltetrahydrofolate--homocysteine methyltransferase: metH (GCM100_15570).

[Histidine biosynthesis, PRPP => histidine (module M00026, partly present)]
1) 5-Phospho-alpha-D-ribose 1-diphosphate => 1-(5-Phospho-D-ribosyl)-ATP. 1-(5-Phospho-D-ribosyl)-ATP + Diphosphate <=> ATP + 5-Phospho-alpha-D-ribose 1-diphosphate (R01071, EC 2.4.2.17). Catalysed by ATP phosphoribosyltransferase: hisG (GCM100_19110).
2) 1-(5-Phospho-D-ribosyl)-ATP => Phosphoribosyl-AMP. 1-(5-Phospho-D-ribosyl)-ATP + H2O <=> Phosphoribosyl-AMP + Diphosphate (R04035, EC 3.6.1.31). Catalysed by phosphoribosyl-ATP pyrophosphohydrolase: hisE (GCM100_19120).
3) Phosphoribosyl-AMP => 5-(5-Phospho-D-ribosylaminoformimino)-1-(5-phosphoribosyl)-imidazole-4-carboxamide. Phosphoribosyl-AMP + H2O <=> 5-(5-Phospho-D-ribosylaminoformimino)-1-(5-phosphoribosyl)-imidazole-4-carboxamide (R04037, EC 3.5.4.19). Catalysed by phosphoribosyl-AMP cyclohydrolase: hisI (GCM100_18990).
4) 5-(5-Phospho-D-ribosylaminoformimino)-1-(5-phosphoribosyl)-imidazole-4-carboxamide => N-(5'-Phospho-D-1'-ribulosylformimino)-5-amino-1-(5''-phospho-D-ribosyl)-4-imidazolecarboxamide. Reaction R04640. No gene is listed for this step.
5) N-(5'-Phospho-D-1'-ribulosylformimino)-5-amino-1-(5''-phospho-D-ribosyl)-4-imidazolecarboxamide => D-erythro-1-(Imidazol-4-yl)glycerol 3-phosphate. N-(5'-Phospho-D-1'-ribulosylformimino)-5-amino-1-(5''-phospho-D-ribosyl)-4-imidazolecarboxamide + L-Glutamine <=> D-erythro-1-(Imidazol-4-yl)glycerol 3-phosphate + 1-(5'-Phosphoribosyl)-5-amino-4-imidazolecarboxamide + L-Glutamate (R04558, EC 4.3.2.10). Catalysed by imidazole glycerol-phosphate synthase subunit HisF: hisF (GCM100_19060); imidazole glycerol-phosphate synthase subunit HisH: hisH (GCM100_20300).
6) D-erythro-1-(Imidazol-4-yl)glycerol 3-phosphate => 3-(Imidazol-4-yl)-2-oxopropyl phosphate. D-erythro-1-(Imidazol-4-yl)glycerol 3-phosphate <=> 3-(Imidazol-4-yl)-2-oxopropyl phosphate + H2O (R03457, EC 4.2.1.19). Catalysed by imidazoleglycerol-phosphate dehydratase: hisB (GCM100_20320).
7) 3-(Imidazol-4-yl)-2-oxopropyl phosphate => L-Histidinol phosphate. L-Histidinol phosphate + 2-Oxoglutarate <=> 3-(Imidazol-4-yl)-2-oxopropyl phosphate + L-Glutamate (R03243, EC 2.6.1.9). Catalysed by histidinol-phosphate aminotransferase: GCM100_00250, hisC (GCM100_20330), GCM100_38580.
8) L-Histidinol phosphate => L-Histidinol. L-Histidinol phosphate + H2O <=> L-Histidinol + Orthophosphate (R03013, EC 3.1.3.15). Catalysed by histidinol-phosphatase: GCM100_08340.
9) L-Histidinol => L-Histidinal. L-Histidinol + NAD+ <=> L-Histidinal + NADH + H+ (R03012, EC 1.1.1.23). Catalysed by histidinol dehydrogenase: hisD (GCM100_20340).
10) L-Histidinal => L-Histidine. L-Histidinal + H2O + NAD+ <=> L-Histidine + NADH + H+ (R01163, EC 1.1.1.23). Catalysed by histidinol dehydrogenase: hisD.

[Shikimate pathway, phosphoenolpyruvate + erythrose-4P => chorismate (module M00022, partly present)]
1) Phosphoenolpyruvate + D-Erythrose 4-phosphate => 2-Dehydro-3-deoxy-D-arabino-heptonate 7-phosphate. Phosphoenolpyruvate + D-Erythrose 4-phosphate + H2O <=> 2-Dehydro-3-deoxy-D-arabino-heptonate 7-phosphate + Orthophosphate (R01826, EC 2.5.1.54). Catalysed by 3-deoxy-7-phosphoheptulonate synthase: GCM100_14250.
2) 2-Dehydro-3-deoxy-D-arabino-heptonate 7-phosphate => 3-Dehydroquinate. 2-Dehydro-3-deoxy-D-arabino-heptonate 7-phosphate <=> 3-Dehydroquinate + Orthophosphate (R03083, EC 4.2.3.4). Catalysed by 3-dehydroquinate synthase: aroB (GCM100_19470).
3) 3-Dehydroquinate => 3-Dehydroshikimate. 3-Dehydroquinate <=> 3-Dehydroshikimate + H2O (R03084, EC 4.2.1.10). Catalysed by 3-dehydroquinate dehydratase II: aroQ (GCM100_00370).
4) 3-Dehydroshikimate => Shikimate. Reaction R02413. No gene is listed for this step.
5) Shikimate => Shikimate 3-phosphate. ATP + Shikimate <=> ADP + Shikimate 3-phosphate (R02412, EC 2.7.1.71). Catalysed by shikimate kinase: aroK (GCM100_19480).
6) Shikimate 3-phosphate => 5-O-(1-Carboxyvinyl)-3-phosphoshikimate. Phosphoenolpyruvate + Shikimate 3-phosphate <=> Orthophosphate + 5-O-(1-Carboxyvinyl)-3-phosphoshikimate (R03460, EC 2.5.1.19). Catalysed by 3-phosphoshikimate 1-carboxyvinyltransferase: GCM100_08400.
7) 5-O-(1-Carboxyvinyl)-3-phosphoshikimate => Chorismate. 5-O-(1-Carboxyvinyl)-3-phosphoshikimate <=> Chorismate + Orthophosphate (R01714, EC 4.2.3.5). Catalysed by chorismate synthase: aroC (GCM100_19490).

[Phenylalanine biosynthesis, chorismate => phenylpyruvate => phenylalanine (module M00024, partly present)]
1) Chorismate <=> Prephenate (R01715, EC 5.4.99.5). Catalysed by chorismate mutase: GCM100_32250.
2) Prephenate => Phenylpyruvate. Prephenate <=> Phenylpyruvate + H2O + CO2 (R01373, EC 4.2.1.51, 4.2.1.91). Catalysed by cyclohexadienyl dehydratase: GCM100_07190; prephenate dehydratase: GCM100_37680.
3) Phenylpyruvate => L-Phenylalanine. L-Phenylalanine + 2-Oxoglutarate <=> Phenylpyruvate + L-Glutamate (R00694, EC 2.6.1.9). Catalysed by histidinol-phosphate aminotransferase: GCM100_00250, hisC, GCM100_38580.

[Isoleucine biosynthesis, pyruvate => 2-oxobutanoate (module M00535, partly present)]
1) Pyruvate => (R)-2-Methylmalate. Reaction R07399. No gene is listed for this step.
2) (R)-2-Methylmalate => 2-Methylmaleate. (R)-2-Methylmalate <=> 2-Methylmaleate + H2O (R03896, EC 4.2.1.35). Catalysed by 3-isopropylmalate/(R)-2-methylmalate dehydratase large subunit: leuC (GCM100_23770); 3-isopropylmalate/(R)-2-methylmalate dehydratase small subunit: leuD (GCM100_23760).
3) 2-Methylmaleate => D-erythro-3-Methylmalate. 2-Methylmaleate + H2O <=> D-erythro-3-Methylmalate (R03898, EC 4.2.1.35). Catalysed by 3-isopropylmalate/(R)-2-methylmalate dehydratase large subunit: leuC; 3-isopropylmalate/(R)-2-methylmalate dehydratase small subunit: leuD.
4) D-erythro-3-Methylmalate => 2-Oxobutanoate. 2-Oxobutanoate + CO2 + NADH + H+ <=> D-erythro-3-Methylmalate + NAD+ (R00994, EC 1.1.1.85). Catalysed by 3-isopropylmalate dehydrogenase: leuB (GCM100_09980).

[Formaldehyde assimilation, ribulose monophosphate pathway (module M00345, partly present)]
1) D-Ribulose 5-phosphate + Formaldehyde <=> D-arabino-Hex-3-ulose 6-phosphate. Reaction R05338. No gene is listed for this step.
2) D-arabino-Hex-3-ulose 6-phosphate <=> D-Fructose 6-phosphate. Reaction R05339. No gene is listed for this step.
3) D-Fructose 6-phosphate <=> D-Fructose 1,6-bisphosphate. ATP + D-Fructose 6-phosphate <=> ADP + D-Fructose 1,6-bisphosphate (R00756, EC 2.7.1.11). Catalysed by ATP-dependent phosphofructokinase / diphosphate-dependent phosphofructokinase: pfkA (GCM100_34270).
4) D-Fructose 1,6-bisphosphate <=> D-Glyceraldehyde 3-phosphate. D-Fructose 1,6-bisphosphate <=> Glycerone phosphate + D-Glyceraldehyde 3-phosphate (R01068, EC 4.1.2.13). Catalysed by fructose-bisphosphate aldolase, class II: fbaA_1 (GCM100_32430), fbaA_2 (GCM100_34740).

[Further reactions]
L-Methionine => S-Adenosyl-L-methionine. Orthophosphate + Diphosphate + S-Adenosyl-L-methionine <=> ATP + L-Methionine + H2O (R00177, EC 2.5.1.6). Catalysed by S-adenosylmethionine synthetase: metK (GCM100_19270).
Chorismate => Anthranilate. Chorismate + Ammonia <=> Anthranilate + Pyruvate + H2O (R00985, EC 4.1.3.27). Catalysed by anthranilate synthase component I: GCM100_18980.
Chorismate => Anthranilate. Chorismate + L-Glutamine <=> Anthranilate + Pyruvate + L-Glutamate (R00986, EC 4.1.3.27). Catalysed by anthranilate synthase component I: GCM100_18980.
Anthranilate => N-(5-Phospho-D-ribosyl)anthranilate. N-(5-Phospho-D-ribosyl)anthranilate + Diphosphate <=> Anthranilate + 5-Phospho-alpha-D-ribose 1-diphosphate (R01073, EC 2.4.2.18). Catalysed by anthranilate phosphoribosyltransferase: trpD1 (GCM100_14060).
1-(2-Carboxyphenylamino)-1-deoxy-D-ribulose 5-phosphate => Indoleglycerol phosphate. 1-(2-Carboxyphenylamino)-1-deoxy-D-ribulose 5-phosphate <=> Indoleglycerol phosphate + CO2 + H2O (R03508, EC 4.1.1.48). Catalysed by indole-3-glycerol phosphate synthase: GCM100_18940.
Indoleglycerol phosphate => L-Tryptophan. L-Serine + Indoleglycerol phosphate <=> L-Tryptophan + D-Glyceraldehyde 3-phosphate + H2O (R02722, EC 4.2.1.20). Catalysed by tryptophan synthase alpha chain: trpA (GCM100_18910); tryptophan synthase beta chain: GCM100_18930.
3-(4-Hydroxyphenyl)pyruvate => L-Tyrosine. L-Tyrosine + 2-Oxoglutarate <=> 3-(4-Hydroxyphenyl)pyruvate + L-Glutamate (R00734, EC 2.6.1.9). Catalysed by histidinol-phosphate aminotransferase: GCM100_00250, hisC, GCM100_38580.
L-Arogenate => L-Phenylalanine. L-Arogenate <=> L-Phenylalanine + H2O + CO2 (R00691, EC 4.2.1.51, 4.2.1.91). Catalysed by cyclohexadienyl dehydratase: GCM100_07190; prephenate dehydratase: GCM100_37680.
L-Serine + L-Homocysteine => L-Cystathionine. L-Serine + L-Homocysteine <=> L-Cystathionine + H2O (R01290, EC 4.2.1.22). Catalysed by cystathionine beta-synthase: GCM100_28580.
D-Ribose 5-phosphate => 5-Phospho-alpha-D-ribose 1-diphosphate. ATP + D-Ribose 5-phosphate <=> AMP + 5-Phospho-alpha-D-ribose 1-diphosphate (R01049, EC 2.7.6.1). Catalysed by ribose-phosphate pyrophosphokinase: prsA_1 (GCM100_28130), prsA_2 (GCM100_28900).
L-Aspartate 4-semialdehyde => L-2,4-Diaminobutanoate. L-Glutamate + L-Aspartate 4-semialdehyde <=> 2-Oxoglutarate + L-2,4-Diaminobutanoate (R06977, EC 2.6.1.76). Catalysed by diaminobutyrate-2-oxoglutarate transaminase: GCM100_37720.
3-Methyl-2-oxobutanoic acid => alpha-Isopropylmalate. alpha-Isopropylmalate + CoA <=> Acetyl-CoA + 3-Methyl-2-oxobutanoic acid + H2O (R01213, EC 2.3.3.13). Catalysed by 2-isopropylmalate synthase: cimA (GCM100_10030), leuA (GCM100_21280).
alpha-Isopropylmalate => (2R,3S)-3-Isopropylmalate. (2R,3S)-3-Isopropylmalate <=> alpha-Isopropylmalate (R10170, EC 4.2.1.33). Catalysed by 3-isopropylmalate/(R)-2-methylmalate dehydratase large subunit: leuC; 3-isopropylmalate/(R)-2-methylmalate dehydratase small subunit: leuD.
(2R,3S)-3-Isopropylmalate => 4-Methyl-2-oxopentanoate. (2R,3S)-3-Isopropylmalate + NAD+ <=> 4-Methyl-2-oxopentanoate + CO2 + NADH + H+ (R10052, EC 1.1.1.85). Catalysed by 3-isopropylmalate dehydrogenase: leuB.
L-Glutamate => L-Glutamine. ATP + L-Glutamate + Ammonia <=> ADP + Orthophosphate + L-Glutamine (R00253, EC 6.3.1.2). Catalysed by glutamine synthetase: GCM100_13210, GCM100_20360.
L-Glutamine => L-Glutamate. 2 L-Glutamate + NADP+ <=> L-Glutamine + 2-Oxoglutarate + NADPH + H+ (R00114, EC 1.4.1.13). Catalysed by glutamate synthase (NADPH) large chain: GCM100_18870; glutamate synthase (NADPH) small chain: GCM100_18860.
L-Threonine <=> Glycine. L-Threonine <=> Glycine + Acetaldehyde (R00751, EC 4.1.2.48). Catalysed by threonine aldolase: GCM100_30950.
Glycine <=> L-Serine. 5,10-Methylenetetrahydrofolate + Glycine + H2O <=> Tetrahydrofolate + L-Serine (R00945, EC 2.1.2.1). Catalysed by glycine hydroxymethyltransferase: glyA (GCM100_08910).
L-Serine => Pyruvate. L-Serine <=> Pyruvate + Ammonia (R00220, EC 4.3.1.17). Catalysed by L-serine dehydratase: sdaA (GCM100_22750).
2-Oxoglutarate <=> L-Glutamate. L-Alanine + 2-Oxoglutarate <=> Pyruvate + L-Glutamate (R00258, EC 2.6.1.2). Catalysed by alanine-synthesizing transaminase: GCM100_16740.
(S)-1-Pyrroline-5-carboxylate => L-Proline. L-Proline + NAD+ <=> (S)-1-Pyrroline-5-carboxylate + NADH + H+ (R01248, EC 1.5.1.2). Catalysed by pyrroline-5-carboxylate reductase: proC.
O-Phospho-L-serine => L-Cysteine. O-Phospho-L-serine + Hydrogen sulfide <=> L-Cysteine + Orthophosphate (R07274, EC 2.5.1.47). Catalysed by cysteine synthase: GCM100_00860, GCM100_20550.
L-Histidinol => L-Histidine. L-Histidinol + 2 NAD+ + H2O <=> L-Histidine + 2 NADH + 2 H+ (R01158, EC 1.1.1.23). Catalysed by histidinol dehydrogenase: hisD.
L-Leucine <=> 4-Methyl-2-oxopentanoate. L-Leucine + 2-Oxoglutarate <=> 4-Methyl-2-oxopentanoate + L-Glutamate (R01090, EC 2.6.1.42). Catalysed by branched-chain amino acid aminotransferase: ilvE, GCM100_17590.

[Modules complete in this genome]
Valine/isoleucine biosynthesis, pyruvate => valine / 2-oxobutanoate => isoleucine (M00019)
Serine biosynthesis, glycerate-3P => serine (M00020)
Cysteine biosynthesis, serine => cysteine (M00021)
Ornithine biosynthesis, glutamate => ornithine (M00028)
Ectoine biosynthesis, aspartate => ectoine (M00033)
Citrate cycle, first carbon oxidation, oxaloacetate => 2-oxoglutarate (M00010)
Glycolysis, core module involving three-carbon compounds (M00002)
PRPP biosynthesis, ribose-5P => PRPP (M00005)
Pentose phosphate pathway, non-oxidative phase, fructose-6P => ribose-5P (M00007)
Proline biosynthesis, glutamate => proline (M00015)
Lysine biosynthesis, succinyl-DAP pathway, aspartate => lysine (M00016)
Threonine biosynthesis, aspartate => homoserine => threonine (M00018)
Leucine biosynthesis, 2-oxoisovalerate => 2-oxoisocaproate (M00432)
Arginine biosynthesis, ornithine => arginine (M00844)
